AGORA2 Bacillus cereus AH820: Sulfur metabolism
Organism: Bacillus cereus AH820
12 reactions and 26 genes.

reaction | equation | compartment | EC | gene rule | PMID
ACOASL: S-Alkyl-L-cysteine S-oxide alkyl-sulfenate-lyase | S-Alkyl-L-cysteine S-oxide <-> 2-aminoacrylic acid + Alkyl sulfenate | cytosol | - | WP_001175846.1 or WP_001201906.1 or BCAH820_RS24985 or WP_000122276.1 or BCAH820_RS21315 | -
APSRmq: Adenosine phosphosulfate reductase (Menaquinol) | Menaquinol 8 + Phosphoadenosine phosphosulfate -> 2 H+ + Menaquinone 8 + adenosine 3,5-bismonophosphate(4-) + Sulfite | cytosol | 1.8.4.8 | 405535.8.1452_12.peg | -
FXXRDO: Sulfite reductase (ferredoxin) | 3 Oxidized ferredoxin + 3 H2O + Hydrogen sulfide <-> 3 Reduced ferredoxin + 2 H+ + Sulfite | cytosol | 1.8.7.1 | BCAH820_RS07630 | -
SULRi: sulfite reductase (NADPH2) | 5 H+ + 3 NADPH + Sulfite -> 3 H2O + Hydrogen sulfide + 3 NADP+ | cytosol | 1.8.1.2 | 405535.8.4867_15.peg | -
TSULST: Thiosulfate thiol sulfurtransferase | 2 Reduced glutathione + thiosulfate(2-) <-> Oxidized glutathione + Hydrogen sulfide + Sulfite | cytosol | - | WP_000973794.1 or BCAH820_RS22280 or BCAH820_RS22460 or WP_000439912.1 or WP_001020769.1 | -
H2O2OR: thiol-containing-reductant:hydroperoxide oxidoreductase | 2 Aryl thiol + Hydroperoxide <-> H2O + alcohol + Oxidized thiol-containing reductant (R-S-S-R) | cytosol | - | WP_000259041.1 or WP_000924422.1 | -
MESAAOR: 2-mercaptoethanesulfonate,acetoacetate:NADP+ oxidoreductase | Acetoacetate + Coenzyme M + NADP+ <-> CO2 + NADPH + 2-(2-Oxopropylthio)ethanesulfonate | cytosol | - | WP_001288072.1 | -
MPTGPH: S-Methyl-3-phospho-1-thio-D-glycerate phosphohydrolase | H2O + S-Methyl-3-phospho-1-thio-D-glycerate <-> H+ + S-Methyl-1-thio-D-glycerate + phosphate | cytosol | - | BCAH820_RS11285 or WP_000288836.1 | -
SACALDACT: Sulfoacetaldehyde acetyltransferase | phosphate + Sulfoacetaldehyde -> Acetyl phosphate + H+ + Sulfite | cytosol | 2.3.3.15 | BCAH820_RS11900 | -
TFMO2: FMN-dependent monooxygenase taurine | Reduced FMN + O2 + Taurine -> Aminoacetaldehyde + FMN + H2O + H+ + Sulfite | cytosol | - | BCAH820_RS14605 or WP_000422287.1 | -
PAAMOR: AMP,sulfite:thioredoxin-disulfide oxidoreductase(adenosine-5-phosphosulfate-forming) | H2O + Phosphoadenosine phosphosulfate + Reduced thioredoxin -> AMP + 2 H+ + phosphate + Sulfite + Oxidized thioredoxin | cytosol | 1.8.4.10 | BCAH820_RS07615 and BCAH820_RS07615 | -
TRDRr: Thioredoxin reductase (EC 1.8.1.9) | H+ + NADPH + Oxidized thioredoxin <-> NADP+ + Reduced thioredoxin | cytosol | 1.8.1.9 | BCAH820_RS07995 or BCAH820_RS26095 or BCAH820_RS25085 or BCAH820_RS01990 | -

Genes: WP_001175846.1, WP_001201906.1, BCAH820_RS24985, WP_000122276.1, BCAH820_RS21315, 405535.8.1452_12.peg, BCAH820_RS07630, WP_000259041.1, WP_000924422.1, WP_001288072.1, BCAH820_RS11285, WP_000288836.1, BCAH820_RS07615, BCAH820_RS11900, 405535.8.4867_15.peg, BCAH820_RS14605, WP_000422287.1, BCAH820_RS07995, BCAH820_RS26095, BCAH820_RS25085, BCAH820_RS01990, WP_000973794.1, BCAH820_RS22280, BCAH820_RS22460, WP_000439912.1, WP_001020769.1